Pyrimidine catabolism in Campylobacter jejuni subsp jejuni 1997 7
Subsystem of AGORA2 Campylobacter jejuni subsp jejuni 1997 7, a genome-scale metabolic model of Campylobacter jejuni subsp jejuni 1997 7, version 2.01. It holds 9 reactions and 7 genes.

1. ATP:2-deoxy-5-hydroxymethylcytidine-5-diphosphate phosphotransferase (2DOHMC5DPT)
   2-Deoxy-5-hydroxymethylcytidine-5-diphosphate + ATP <=> 2-Deoxy-5-hydroxymethylcytidine-5-triphosphate + ADP  (cytosol)
   Genes: WP_002858685.1

2. Cytidine Deaminase (CYTD), EC 3.5.4.5
   Cytidine + H2O + H+ => Ammonium + Uridine  (cytosol)
   Genes: CJE21_RS03045
   Rhea 16072; KEGG R01878; MetaNetX MNXR97039

3. Deoxycytidine Deaminase (DCYTD), EC 3.5.4.5
   Deoxycytidine + H2O + H+ => Deoxyuridine + Ammonium  (cytosol)
   Genes: CJE21_RS03045
   Rhea 13436; KEGG R02485; MetaNetX MNXR97207

4. Dihydropyrimidinase (5, 6-Dihydrouracil) (DHPM1), EC 3.5.2.2
   5,6-dihydrouracil + H2O => N-carbamoyl-beta-alaninate + H+  (cytosol)
   Genes: CJE21_RS05315
   Rhea 16124; KEGG R02269; MetaNetX MNXR97432

5. DUTP Diphosphatase (DUTPDP), EC 3.6.1.-, 3.6.1.23, 3.6.1.9
   dUTP + H2O => dUMP + H+ + Diphosphate  (cytosol)
   Genes: CJE21_RS06695 or WP_002836742.1
   Rhea 10251; KEGG R02100; MetaNetX MNXR97822

6. 5-Nucleotidase (dUMP) (NTD1), EC 3.1.3.5, 3.1.3.89
   dUMP + H2O => Deoxyuridine + phosphate  (cytosol)
   Genes: CJE21_RS05345
   Rhea 29358; KEGG R02102; MetaNetX MNXR102028

7. 5, 6-Dihydrouracil:NAD+ Oxidoreductase (r0236), EC 1.3.1.1
   5,6-dihydrouracil + NAD+ => H+ + NADH + uracil  (cytosol)
   Genes: WP_002851653.1
   MetaNetX MNXR5810

8. 5, 6-Dihydrothymine:NAD+ Oxidoreductase (r0330), EC 1.3.1.1
   H+ + NADH + Thymine => 5,6-dihydrothymine + NAD+  (cytosol)
   Genes: WP_002851653.1
   KEGG R01414; MetaNetX MNXR105323

9. Dihydropyrimidinase (Dihydrothymine) (DHPM2), EC 3.5.2.2
   5,6-dihydrothymine + H2O => 3-Ureidoisobutyrate + H+  (cytosol)
   Genes: CJE21_RS05315
   MetaNetX MNXR97433